A KEGG organism pathway
Organism: Streptomyces sp. SM17 (Prokaryotes > Bacteria > Actinomycetota > Streptomyces)
Genes are placed on KEGG's reference pathway by orthology. The organism may not use every step.
Only part of this genome's gene assignments is listed here.

[Reactions]
Glycerol => sn-Glycerol 3-phosphate. ATP + Glycerol <=> ADP + sn-Glycerol 3-phosphate (R00847, EC 2.7.1.30). Catalysed by glycerol kinase: glpK (B9S66_01035), glpK (B9S66_03970).

This pathway is Glycerolipid metabolism - Streptomyces sp. SM17.
KEGG pathway stsm00561
Class: Metabolism > Lipid metabolism
